Thiamine Pyrophosphate Biosynthesis (SMP0470853)

Organism: Prevotella brevis ATCC 19188
Category: Metabolite Pathway / Metabolic
Propagated by homology from SMP0002042

Summary
The biosynthesis of thiamin begins with a PRPP being degraded by reacting with a water molecule and an L-glutamine through a amidophosphoribosyl transferase resulting in the release of an L-glutamate, a diphosphate and a 5-phospho-beta-d-ribosylamine(PRA). The latter compound, PRA, is further degrade through a phosphoribosylamine glycine ligase by reacting with a glycine and an ATP. This reaction results in the release of a hydrogen ion, an ADP, a phosphate and a N1-(5-phospho-beta-d-ribosyl)glycinamide(GAR). GAR can be metabolized by two different phosphoribosylglycinamide formyltransferase. GAR reacts with a N10-formyl tetrahydrofolate, in this case 10-formyl-tetrahydrofolate mono-L-glutamate, through a phosphoribosylglycinamide formyltransferase 1 resulting in the release of a hydroge ion, a tetrahydrofolate and a N2-formyl-N1-(5-phospho-Beta-D-ribosyl)glycinamide(FGAR). On the other hand, GAR can react with a formate and an ATP molecule through a phosphoribosylglycinamide formyltransferase 2 resulting in a release of a ADP, a phosphate, a hydrogen ion and a FGAR. The FGAR compound gets degraded by interacting with a water molecule, an L-glutamine and an ATP molecule thorugh a phosphoribosylformylglycinamide synthase resulting in the release of a L-glutamate, a phosphate, an ADP molecule, a hydrogen ion and a 2-(formamido)-N1-(5-phopho-Beta-D-ribosyl)acetamidine (FGAM). This compound is further degraded by reacting with an ATP molecule through a phosphoribosylformylglycinamide cyclo-ligase resulting in the release of a phosphate, an ADP, a hydrogen ion and a 5-amino-1-(5-phospho-beta-d-ribosyl)imidazole (AIR). The AIR molecule is degraded by reacting with a S-adenosyl-L-methionine through a HMP-P synthase resulting in the release of 3 hydrogen ions, a carbon monoxide, a formate molecule, L-methionine, 5'-deoxyadenosine and 4- amino-2-methyl-5-phophomethylpyrimidine (HMP-P). This resulting compound is phosphorylated thorugh a ATP driven phosphohydroxymethylpyrimidine kinase resulting in the release of an ADP and 4-amino-2-methyl-5-diphosphomethylpyrimidine (HMP-PP). The resulting compound interacts with a thiazole tautomer and 2 hydrogen ion through a Thiamine phosphate synthase resulting in the release of a pyrophosphate, a carbon dioxide molecule and Thiamin phosphate. This compound is phosphorylated through an ATP driven thiamin monophosphate kinase resulting in a release of an ADP and a thiamin diphosphate.